One subsystem of KBase model GCF_000165905.1, a genome-scale metabolic model of Bifidobacterium bifidum PRL2010: 11 reactions and 10 genes.
The model file names no subsystems; reactions are grouped by the subsystem or pathway that their identifiers have in BiGG, VMH, KEGG or MetaCyc, so a group may be only a fragment of its pathway.

1. 5-Amino-2-oxopentanoate:2-oxoglutarate aminotransferase, EC 2.6.1.9
   2-Oxoglutarate + L-histidinol-phosphate <=> L-Glutamate + imidazole acetol-phosphate  (cytosol)
   Genes: BBPR_0525
   KEGG R03243

2. 1-(5-phospho-D-ribosyl)-ATP:diphosphate phospho-alpha-D-ribosyl-transferase, EC 2.4.2.17
   ATP + PRPP => PPi + H+ + Phosphoribosyl-ATP  (cytosol)
   Genes: BBPR_0996
   KEGG R01071

3. Phosphoribosyl-ATP pyrophosphohydrolase, EC 3.6.1.31
   H2O + Phosphoribosyl-ATP => PPi + 2 H+ + Phosphoribosyl-AMP  (cytosol)
   Genes: BBPR_0997 and BBPR_1060
   KEGG R04035

4. 1-(5-phospho-D-ribosyl)-AMP 1,6-hydrolase, EC 3.5.4.19
   H2O + Phosphoribosyl-AMP <=> phosphoribosylformiminoaicar-phosphate  (cytosol)
   Genes: BBPR_0997 and BBPR_1060
   KEGG R04037

5. N-(5'-Phospho-D-ribosylformimino)-5-amino-1- (5''-phospho-D-ribosyl)-4-imidazolecarboxamide ketol-isomerase, EC 5.3.1.16
   H+ + phosphoribosylformiminoaicar-phosphate <=> phosphoribulosylformimino-AICAR-phosphate  (cytosol)
   Genes: BBPR_0529
   KEGG R04640

6. Imidazole-glycerol-3-phosphate synthase, EC 2.4.2.-, 4.1.3.-, 4.3.2.10
   L-Glutamine + phosphoribulosylformimino-AICAR-phosphate => L-Glutamate + 2 H+ + D-erythro-imidazol-glycerol-phosphate + AICAR  (cytosol)
   Genes: BBPR_1061 and BBPR_0528
   KEGG R04558

7. D-erythro-1-(Imidazol-4-yl)glycerol 3-phosphate hydro-lyase, EC 4.2.1.19
   D-erythro-imidazol-glycerol-phosphate => H2O + imidazole acetol-phosphate  (cytosol)
   Genes: BBPR_0526
   KEGG R03457

8. Imidazole acetaldehyde:NAD+ oxidoreductase, EC 1.2.1.3
   H2O + NAD + Imidazole acetaldehyde => NADH + 2 H+ + 4-Imidazoleacetate  (cytosol)
   Genes: BBPR_1364
   KEGG R04065

9. L-Histidinol-phosphate phosphohydrolase, EC 3.1.3.15
   H2O + L-histidinol-phosphate => Phosphate + L-Histidinol  (cytosol)
   KEGG R03013

10. L-Histidinol:NAD+ oxidoreductase, EC 1.1.1.23
   NAD + L-Histidinol <=> NADH + H+ + L-Histidinal  (cytosol)
   Genes: BBPR_0524
   KEGG R03012

11. L-Histidinal:NAD+ oxidoreductase, EC 1.1.1.23
   H2O + NAD + L-Histidinal => NADH + 2 H+ + L-Histidine  (cytosol)
   Genes: BBPR_0524
   KEGG R01163

Subsystem: Histidine metabolism